Cysteine and methionine metabolism in Prevotella bivia DNF00320
Subsystem of Prevotella_bivia_DNF00320_RAST_fbamodel_SEED_model (opencobra/COBRA.papers), a genome-scale metabolic model of Prevotella bivia DNF00320. It holds 11 reactions and 8 genes.
The model file names no subsystems; reactions are grouped by the subsystem or pathway that their identifiers have in BiGG, VMH, KEGG or MetaCyc, so a group may be only a fragment of its pathway.

1. acetyl CoA L serine O acetyltransferase (rxn00423_c0), EC 2.3.1.30
   Acetyl-CoA + L-Serine → CoA + O-Acetyl-L-serine  (cytosol_0)
   Genes: Prevotella_bivia_DNF00320.RAST.CDS.1995

2. O3 acetyl L serine hydrogen sulfide 2 amino 2 carboxyethyltransferase (rxn00649_c0), EC 2.5.1.47, 2.5.1.65
   H2S + O-Acetyl-L-serine → Acetate + L-Cysteine  (cytosol_0)
   Genes: Prevotella_bivia_DNF00320.RAST.CDS.1742

3. L Cysteine hydrogen sulfide lyase deaminating pyruvate forming (rxn00566_c0), EC 4.1.99.1, 4.4.1.1, 4.4.1.28
   H2O + L-Cysteine → NH3 + Pyruvate + H+ + H2S  (cytosol_0)
   Genes: Prevotella_bivia_DNF00320.RAST.CDS.282

4. O4 succinyl L homoserine hydrogen sulfide S 3 amino 3 carboxypropyltransferase (rxn05957_c0), EC 2.5.1.-, 2.5.1.48
   H2S + O-Succinyl-L-homoserine → Succinate + Homocysteine  (cytosol_0)
   Genes: Prevotella_bivia_DNF00320.RAST.CDS.1764

5. O acetyl L homoserine hydrogen sulfide S 3 amino 3 carboxypropyltransferase (rxn00952_c0), EC 2.5.1.49, 4.2.99.10
   H2S + O-Acetyl-L-homoserine → Acetate + Homocysteine  (cytosol_0)
   Genes: Prevotella_bivia_DNF00320.RAST.CDS.1764

6. Methylthioadenosine methylthioribohydrolase (rxn01021_c0), EC 3.2.2.16, 3.2.2.9
   H2O + 5-Methylthioadenosine ⇌ Adenine + 5-Methylthio-D-ribose  (cytosol_0)
   Genes: Prevotella_bivia_DNF00320.RAST.CDS.1372 and Prevotella_bivia_DNF00320.RAST.CDS.1372

7. S-Adenosyl-L-homocysteine homocysteinylribohydrolase (rxn00143_c0), EC 3.2.2.9
   H2O + S-Adenosyl-homocysteine ⇌ Adenine + S-Ribosylhomocysteine  (cytosol_0)
   Genes: (Prevotella_bivia_DNF00320.RAST.CDS.1372 and Prevotella_bivia_DNF00320.RAST.CDS.1372) or Prevotella_bivia_DNF00320.RAST.CDS.1372 or Prevotella_bivia_DNF00320.RAST.CDS.1372

8. ATP L methionine S adenosyltransferase (rxn00126_c0), EC 2.5.1.6
   H2O + ATP + L-Methionine → Phosphate + PPi + S-Adenosyl-L-methionine + H+  (cytosol_0)
   Genes: Prevotella_bivia_DNF00320.RAST.CDS.1639

9. Succinyl-CoA:L-homoserine O-succinyltransferase (rxn01304_c0), EC 2.3.1.46
   Succinyl-CoA + L-Homoserine → CoA + O-Succinyl-L-homoserine  (cytosol_0)
   Genes: Prevotella_bivia_DNF00320.RAST.CDS.752

10. O acetyl L homoserine acetate lyase L homocysteine forming (rxn06078_c0)
   H2S2O3 + O-Acetyl-L-homoserine + trdrd → Acetate + H+ + Sulfite + Homocysteine + trdox  (cytosol_0)
   Genes: Prevotella_bivia_DNF00320.RAST.CDS.1764

11. L-methionine:oxidized-thioredoxin S-oxidoreductase (rxn06077_c0), EC 1.8.4.13, 1.8.4.14
   H2O + L-Methionine + trdox ⇌ L-Methionine S-oxide + trdrd  (cytosol_0)
   Genes: Prevotella_bivia_DNF00320.RAST.CDS.2316

Genes: Prevotella_bivia_DNF00320.RAST.CDS.1995, Prevotella_bivia_DNF00320.RAST.CDS.1372, Prevotella_bivia_DNF00320.RAST.CDS.1742, Prevotella_bivia_DNF00320.RAST.CDS.1764, Prevotella_bivia_DNF00320.RAST.CDS.282, Prevotella_bivia_DNF00320.RAST.CDS.1639, Prevotella_bivia_DNF00320.RAST.CDS.2316, Prevotella_bivia_DNF00320.RAST.CDS.752